One subsystem of Path2Models BMID000000140985, a genome-scale metabolic model of Sorangium cellulosum (strain So ce56): 6 reactions and 5 genes.
The model assigns no subsystems; reactions are grouped by the KEGG pathway of their KEGG reaction, so a group may be only a fragment of its pathway. Arrows are two-way because the pipeline did not curate directions.

1. D-glycero-beta-D-manno-heptose-7-phosphate aldose-ketose-isomerase, EC 5.3.1.28
   sedoheptulose 7-phosphate(2-) <-> D-glycero-beta-D-manno-heptose 7-phosphate  (intracellular)
   Genes: sce3747

2. D-glycero-beta-D-manno-heptose 1,7-bisphosphate 7-phosphohydrolase, EC 3.1.3.82
   D-glycero-beta-D-manno-heptose 1,7-bisphosphate + H2O <-> D-glycero-beta-D-manno-heptose 1-phosphate + phosphate  (intracellular)
   Genes: sce3748

3. R05146, EC 2.3.1.-
   (KDO)2-(lauroyl)-lipid IVA + holo-[acyl-carrier protein] <-> a dodecanoyl-[acp] + (KDO)2-lipid IVA  (intracellular)
   Genes: sce3964 or sce4433

4. ATP:D-glycero-alpha-D-manno-heptose 7-phosphate 1-phosphotransferase, EC 2.7.1.168
   H(+) + D-glycero-alpha-D-manno-heptose 1,7-bisphosphate + ADP <-> ATP + D-glycero-alpha-D-manno-heptose 7-phosphate  (intracellular)
   Genes: sce3746

5. D-glycero-alpha-D-manno-heptose 7-phosphate aldose-ketose-isomerase, EC 5.3.1.28
   sedoheptulose 7-phosphate(2-) <-> D-glycero-alpha-D-manno-heptose 7-phosphate  (intracellular)
   Genes: sce3747

6. D-glycero-alpha-D-manno-heptose 1,7-bisphosphate 7-phosphohydrolase, EC 3.1.3.83
   H2O + D-glycero-alpha-D-manno-heptose 1,7-bisphosphate <-> D-glycero-alpha-D-manno-heptose 1-phosphate + phosphate  (intracellular)
   Genes: sce3748

Subsystem: Lipopolysaccharide biosynthesis